Urea cycle in Streptococcus agalactiae BSU108
Subsystem of AGORA2 Streptococcus agalactiae BSU108, a genome-scale metabolic model of Streptococcus agalactiae BSU108, version 2.01. It holds 5 reactions and 5 genes.

reaction | equation | compartment | EC | gene rule | PMID
L-Glutamate 5-Semialdehyde Dehydratase (Spontaneous) | L-Glutamate 5-semialdehyde -> 1-Pyrroline-5-carboxylate + H2O + H+ | cytosol | - | - | -
Glycine Amidinotransferase, Cytosolic | L-arginine + Glycine <-> guanidinoacetic acid + Ornithine | cytosol | 2.1.4.1 | fsa or SAG0109_RS121130 or SAG0109_RS114875 | -
ornithine carbamoyltransferase | Carbamoyl phosphate + Ornithine <-> L-citrulline + H+ + phosphate | cytosol | 2.1.3.3 | 1154833.3.102_21.peg or 1154833.3.36_21.peg | -
Ornithine Decarboxylase | H+ + Ornithine -> CO2 + Putrescine | cytosol | 4.1.1.17 | - | -
Spermidine Synthase | S-Adenosylmethioninamine + Putrescine -> 5-Methylthioadenosine + H+ + Spermidine | cytosol | 2.5.1.16 | - | -

Genes: fsa, SAG0109_RS121130, SAG0109_RS114875, 1154833.3.102_21.peg, 1154833.3.36_21.peg